# Nucleotide metabolism - Denitrobacterium detoxificans
KEGG pathway ddt01232
Organism: Denitrobacterium detoxificans (Prokaryotes > Bacteria > Actinomycetota > Denitrobacterium)
Derived from the reference map by orthology, which does not show that the pathway is active here.
Class: Pathway map

Guanine ribonucleotide biosynthesis, IMP => GDP,GTP (module M00050, complete in this genome):
(1) IMP => Xanthosine 5'-phosphate. IMP + NAD+ + H2O <=> Xanthosine 5'-phosphate + NADH + H+ (R01130, EC 1.1.1.205). Catalysed by IMP dehydrogenase: AAY81_01415.
(2) Xanthosine 5'-phosphate => GMP. ATP + Xanthosine 5'-phosphate + Ammonia <=> AMP + Diphosphate + GMP (R01230, EC 6.3.5.2). Catalysed by GMP synthase (glutamine-hydrolysing): guaA (AAY81_03515). Alternatively: ATP + Xanthosine 5'-phosphate + L-Glutamine + H2O <=> AMP + Diphosphate + GMP + L-Glutamate (R01231, EC 6.3.5.2). Catalysed by GMP synthase (glutamine-hydrolysing): guaA.
(3) GMP <=> GDP. ATP + GMP <=> ADP + GDP (R00332, EC 2.7.4.8). Catalysed by guanylate kinase: AAY81_05995.
(4) GDP <=> GTP. ATP + GDP <=> ADP + GTP (R00330, EC 2.7.4.6). Catalysed by nucleoside-diphosphate kinase: AAY81_06530.

Pyrimidine ribonucleotide biosynthesis, UMP => UDP/UTP,CDP/CTP (module M00052, complete in this genome):
(1) UMP <=> UDP. ATP + UMP <=> ADP + UDP (R00158, EC 2.7.4.22). Catalysed by uridylate kinase: pyrH (AAY81_02505).
(2) UDP <=> UTP. ATP + UDP <=> ADP + UTP (R00156, EC 2.7.4.6). Catalysed by nucleoside-diphosphate kinase: AAY81_06530.
(3) UTP => CTP. ATP + UTP + Ammonia <=> ADP + Orthophosphate + CTP (R00571, EC 6.3.4.2). Catalysed by CTP synthase: AAY81_07010. Alternatively: ATP + UTP + L-Glutamine + H2O <=> ADP + Orthophosphate + CTP + L-Glutamate (R00573, EC 6.3.4.2). Catalysed by CTP synthase: AAY81_07010.
(4) CTP <=> CDP. ATP + CDP <=> ADP + CTP (R00570, EC 2.7.4.6). Catalysed by nucleoside-diphosphate kinase: AAY81_06530.

Adenine ribonucleotide biosynthesis, IMP => ADP,ATP (module M00049, complete in this genome):
(1) IMP => N6-(1,2-Dicarboxyethyl)-AMP. GTP + IMP + L-Aspartate <=> GDP + Orthophosphate + N6-(1,2-Dicarboxyethyl)-AMP (R01135, EC 6.3.4.4). Catalysed by adenylosuccinate synthase: AAY81_01690.
(2) N6-(1,2-Dicarboxyethyl)-AMP => AMP. N6-(1,2-Dicarboxyethyl)-AMP <=> Fumarate + AMP (R01083, EC 4.3.2.2). Catalysed by adenylosuccinate lyase: AAY81_00460.
(3) AMP <=> ADP. ATP + AMP <=> 2 ADP (R00127, EC 2.7.4.3). Catalysed by adenylate kinase: AAY81_07190.
(4) ADP <=> ATP. ATP + NDP <=> ADP + Nucleoside triphosphate (R00331, EC 2.7.4.6). Catalysed by nucleoside-diphosphate kinase: AAY81_06530.

Pyrimidine deoxyribonucleotide biosynthesis, UDP => dTTP (module M00938, partly present):
(1) UDP <=> dUDP. Reaction R02018. No gene is listed for this step.
(2) dUDP <=> dUTP. ATP + dUDP <=> ADP + dUTP (R02331, EC 2.7.4.6). Catalysed by nucleoside-diphosphate kinase: AAY81_06530.
(3) dUTP => dUMP. dUTP + H2O <=> dUMP + Diphosphate (R02100, EC 3.6.1.23). Catalysed by dUTP diphosphatase: AAY81_05710.
(4) dUMP => dTMP. 5,10-Methylenetetrahydrofolate + dUMP + NADPH + H+ <=> Tetrahydrofolate + dTMP + NADP+ (R06613, EC 2.1.1.148). Catalysed by thymidylate synthase (FAD): AAY81_06720.
(5) dTMP => dTDP. ATP + dTMP <=> ADP + dTDP (R02094, EC 2.7.4.9). Catalysed by dTMP kinase: AAY81_06700.
(6) dTDP <=> dTTP. ATP + dTDP <=> ADP + dTTP (R02093, EC 2.7.4.6). Catalysed by nucleoside-diphosphate kinase: AAY81_06530.

Deoxyribonucleotide biosynthesis, ADP/GDP/CDP/UDP => dATP/dGTP/dCTP/dUTP (module M00053, partly present):
(1) ADP => dADP. Reaction R02017. No gene is listed for this step.
(2) dADP <=> dATP. ATP + dADP <=> ADP + dATP (R01137, EC 2.7.4.6). Catalysed by nucleoside-diphosphate kinase: AAY81_06530.
(3) New starting compound: GDP => dGDP. Reaction R02019. No gene is listed for this step.
(4) dGDP <=> dGTP. ATP + dGDP <=> ADP + dGTP (R01857, EC 2.7.4.6). Catalysed by nucleoside-diphosphate kinase: AAY81_06530.
(5) New starting compound: CDP => dCDP. Reaction R02024. No gene is listed for this step.
(6) dCDP <=> dCTP. ATP + dCDP <=> ADP + dCTP (R02326, EC 2.7.4.6). Catalysed by nucleoside-diphosphate kinase: AAY81_06530.
(7) New starting compound: UDP <=> dUDP. Reaction R02018. No gene is listed for this step.
(8) dUDP <=> dUTP. Reaction R02331 (AAY81_06530), as in step 2 of module M00938.

Further reactions:
* Adenosine => Inosine. Adenosine + H2O <=> Inosine + Ammonia (R01560, EC 3.5.4.4). Catalysed by purine-nucleoside/S-methyl-5'-thioadenosine phosphorylase / adenosine deaminase: AAY81_06925.
* Inosine <=> Hypoxanthine. Inosine + Orthophosphate <=> Hypoxanthine + alpha-D-Ribose 1-phosphate (R01863, EC 2.4.2.1). Catalysed by purine-nucleoside phosphorylase: AAY81_04575; purine-nucleoside/S-methyl-5'-thioadenosine phosphorylase / adenosine deaminase: AAY81_06925.
* Guanosine <=> Guanine. Guanosine + Orthophosphate <=> Guanine + alpha-D-Ribose 1-phosphate (R02147, EC 2.4.2.1). Catalysed by purine-nucleoside phosphorylase: AAY81_04575; purine-nucleoside/S-methyl-5'-thioadenosine phosphorylase / adenosine deaminase: AAY81_06925.
* Adenine <=> AMP. AMP + Diphosphate <=> Adenine + 5-Phospho-alpha-D-ribose 1-diphosphate (R00190, EC 2.4.2.7). Catalysed by adenine phosphoribosyltransferase: AAY81_00660.
* Hypoxanthine => IMP. IMP + Diphosphate <=> Hypoxanthine + 5-Phospho-alpha-D-ribose 1-diphosphate (R01132, EC 2.4.2.8). Catalysed by hypoxanthine phosphoribosyltransferase: AAY81_01480.
* dGTP => Deoxyguanosine. dGTP + H2O <=> Deoxyguanosine + Triphosphate (R01856, EC 3.1.5.1). Catalysed by dGTPase: AAY81_08805.
* Deoxyguanosine <=> Guanine. Deoxyguanosine + Orthophosphate <=> Guanine + 2-Deoxy-D-ribose 1-phosphate (R01969, EC 2.4.2.1). Catalysed by purine-nucleoside phosphorylase: AAY81_04575.
* Guanine => GMP. GMP + Diphosphate <=> Guanine + 5-Phospho-alpha-D-ribose 1-diphosphate (R01229, EC 2.4.2.8). Catalysed by hypoxanthine phosphoribosyltransferase: AAY81_01480.
* dGMP <=> dGDP. ATP + dGMP <=> ADP + dGDP (R02090, EC 2.7.4.8). Catalysed by guanylate kinase: AAY81_05995.
* Uracil => UMP. UMP + Diphosphate <=> Uracil + 5-Phospho-alpha-D-ribose 1-diphosphate (R00966, EC 2.4.2.9). Catalysed by uracil phosphoribosyltransferase: AAY81_08195; pyrimidine operon attenuation protein / uracil phosphoribosyltransferase: AAY81_06075.
* CMP <=> CDP. ATP + CMP <=> ADP + CDP (R00512, EC 2.7.4.25). Catalysed by CMP/dCMP kinase: AAY81_05355.
* dCMP => dUMP. dCMP + H2O <=> dUMP + Ammonia (R01663, EC 3.5.4.12). Catalysed by dCMP deaminase: AAY81_08180.
* dUMP => dUDP. ATP + dUMP <=> ADP + dUDP (R02098, EC 2.7.4.9). Catalysed by dTMP kinase: AAY81_06700.
* dCMP <=> dCDP. ATP + dCMP <=> ADP + dCDP (R01665, EC 2.7.4.25). Catalysed by CMP/dCMP kinase: AAY81_05355.
* dTTP => dTMP. dTTP + H2O <=> dTMP + Diphosphate (R11323, EC 3.6.1.-). Catalysed by nucleoside triphosphate pyrophosphatase: AAY81_01475.
* Adenosine <=> Adenine. Adenosine + Orthophosphate <=> Adenine + alpha-D-Ribose 1-phosphate (R01561, EC 2.4.2.1). Catalysed by purine-nucleoside phosphorylase: AAY81_04575; purine-nucleoside/S-methyl-5'-thioadenosine phosphorylase / adenosine deaminase: AAY81_06925.
* Xanthine => Xanthosine 5'-phosphate. Xanthosine 5'-phosphate + Diphosphate <=> Xanthine + 5-Phospho-alpha-D-ribose 1-diphosphate (R02142, EC 2.4.2.8). Catalysed by hypoxanthine phosphoribosyltransferase: AAY81_01480.
* Xanthosine <=> Xanthine. Xanthosine + Orthophosphate <=> Xanthine + alpha-D-Ribose 1-phosphate (R02297, EC 2.4.2.1). Catalysed by purine-nucleoside phosphorylase: AAY81_04575.
* ATP => dATP. ATP + Formate <=> dATP + CO2 + H2O (R11634, EC 1.1.98.6). Catalysed by ribonucleoside-triphosphate reductase (formate): AAY81_01965.
* GTP => dGTP. GTP + Formate <=> dGTP + CO2 + H2O (R11633, EC 1.1.98.6). Catalysed by ribonucleoside-triphosphate reductase (formate): AAY81_01965.
* UTP => UMP. UTP + H2O <=> UMP + Diphosphate (R00662, EC 3.6.1.-). Catalysed by nucleoside triphosphate pyrophosphatase: AAY81_01475.
* UTP => dUTP. UTP + Formate <=> dUTP + CO2 + H2O (R11635, EC 1.1.98.6). Catalysed by ribonucleoside-triphosphate reductase (formate): AAY81_01965.
* CTP => CMP. CTP + H2O <=> CMP + Diphosphate (R00515, EC 3.6.1.-). Catalysed by nucleoside triphosphate pyrophosphatase: AAY81_01475.
* CTP => dCTP. CTP + Formate <=> dCTP + CO2 + H2O (R11636, EC 1.1.98.6). Catalysed by ribonucleoside-triphosphate reductase (formate): AAY81_01965.
* XTP => Xanthosine 5'-phosphate. XTP + H2O <=> Xanthosine 5'-phosphate + Diphosphate (R02720, EC 3.6.1.66). Catalysed by XTP/dITP diphosphohydrolase: AAY81_04320.
* dIDP <=> dITP. ATP + dIDP <=> ADP + dITP (R03530, EC 2.7.4.6). Catalysed by nucleoside-diphosphate kinase: AAY81_06530.
* dITP => 2'-Deoxyinosine 5'-phosphate. dITP + H2O <=> 2'-Deoxyinosine 5'-phosphate + Diphosphate (R03531, EC 3.6.1.66). Catalysed by XTP/dITP diphosphohydrolase: AAY81_04320.
* Deoxyinosine <=> Hypoxanthine. Deoxyinosine + Orthophosphate <=> Hypoxanthine + 2-Deoxy-D-ribose 1-phosphate (R02748, EC 2.4.2.1). Catalysed by purine-nucleoside phosphorylase: AAY81_04575.
* IDP <=> ITP. ATP + IDP <=> ADP + ITP (R00722, EC 2.7.4.6). Catalysed by nucleoside-diphosphate kinase: AAY81_06530.
* dAMP <=> dADP. ATP + dAMP <=> ADP + dADP (R01547, EC 2.7.4.3). Catalysed by adenylate kinase: AAY81_07190.
* Deoxyadenosine <=> Adenine. Deoxyadenosine + Orthophosphate <=> Adenine + 2-Deoxy-D-ribose 1-phosphate (R02557, EC 2.4.2.1). Catalysed by purine-nucleoside phosphorylase: AAY81_04575.

Modules complete in this genome:
* Adenine ribonucleotide biosynthesis, IMP => ADP,ATP (M00049)
* Guanine ribonucleotide biosynthesis, IMP => GDP,GTP (M00050)
* Pyrimidine ribonucleotide biosynthesis, UMP => UDP/UTP,CDP/CTP (M00052)
